Glyoxylate and dicarboxylate metabolism - Brucella canis HSK A52141
KEGG pathway bsk00630
Organism: Brucella canis HSK A52141 (Prokaryotes > Bacteria > Alphaproteobacteria > Brucella)
Derived from the reference map by orthology, which does not show that the pathway is active here.
Class: Metabolism > Carbohydrate metabolism

[Glyoxylate cycle (module M00012, complete in this genome)]
Step 1: Acetyl-CoA + Oxaloacetate <=> Citrate. Citrate + CoA <=> Acetyl-CoA + H2O + Oxaloacetate (R00351, EC 2.3.3.1). Catalysed by citrate synthase: BCA52141_I3342.
Step 2: Citrate <=> cis-Aconitate. Citrate <=> cis-Aconitate + H2O (R01325, EC 4.2.1.3). Catalysed by aconitate hydratase: BCA52141_I1548.
Step 3: cis-Aconitate <=> Isocitrate. Isocitrate <=> cis-Aconitate + H2O (R01900, EC 4.2.1.3). Catalysed by aconitate hydratase: BCA52141_I1548.
Step 4: Isocitrate => Glyoxylate. Isocitrate <=> Succinate + Glyoxylate (R00479, EC 4.1.3.1). Catalysed by isocitrate/methylisocitrate lyase: BCA52141_I2608.
Step 5: Acetyl-CoA + Glyoxylate <=> (S)-Malate. (S)-Malate + CoA <=> Acetyl-CoA + H2O + Glyoxylate (R00472, EC 2.3.3.9). Catalysed by malate synthase: BCA52141_I2559.
Step 6: (S)-Malate <=> Oxaloacetate. (S)-Malate + NAD+ <=> Oxaloacetate + NADH + H+ (R00342, EC 1.1.1.37). Catalysed by malate dehydrogenase: BCA52141_I2119.

[Propanoyl-CoA metabolism, propanoyl-CoA => succinyl-CoA (module M00741, partly present)]
Step 1: Propanoyl-CoA => (S)-Methylmalonyl-CoA. ATP + Propanoyl-CoA + HCO3- <=> ADP + Orthophosphate + (S)-Methylmalonyl-CoA (R01859, EC 6.4.1.3). Catalysed by propionyl-CoA carboxylase alpha subunit: BCA52141_I3277.
Step 2: (S)-Methylmalonyl-CoA => (R)-Methylmalonyl-CoA. (R)-Methylmalonyl-CoA <=> (S)-Methylmalonyl-CoA (R02765, EC 5.1.99.1). Catalysed by methylmalonyl-CoA/ethylmalonyl-CoA epimerase: BCA52141_I0419.
Step 3: (R)-Methylmalonyl-CoA <=> Succinyl-CoA (R00833, EC 5.4.99.2). Catalysed by methylmalonyl-CoA mutase: BCA52141_I3275.

[Further reactions]
* Acetyl-CoA => Acetoacetyl-CoA. 2 Acetyl-CoA <=> CoA + Acetoacetyl-CoA (R00238, EC 2.3.1.9). Catalysed by acetyl-CoA C-acetyltransferase: BCA52141_I2367, BCA52141_II0072, BCA52141_II0551.
* (2S)-Ethylmalonyl-CoA <=> (2R)-Ethylmalonyl-CoA (R09979, EC 5.1.99.1). Catalysed by methylmalonyl-CoA/ethylmalonyl-CoA epimerase: BCA52141_I0419.
* 2-Phosphoglycolate => Glycolate. 2-Phosphoglycolate + H2O <=> Glycolate + Orthophosphate (R01334, EC 3.1.3.18). Catalysed by phosphoglycolate phosphatase: BCA52141_I0117, BCA52141_I0128, BCA52141_I1224.
* Glycolate + Oxygen <=> Glyoxylate + Hydrogen peroxide (R00475, EC 1.1.3.15). Catalysed by glycolate dehydrogenase FAD-linked subunit: BCA52141_II0964; glycolate dehydrogenase FAD-binding subunit: BCA52141_II0961; glycolate dehydrogenase iron-sulfur subunit: BCA52141_II0959.
* Hydrogen peroxide => Oxygen. 2 Hydrogen peroxide <=> Oxygen + 2 H2O (R00009, EC 1.11.1.6). Catalysed by catalase: BCA52141_II0693.
* Glycine => L-Serine. 5,10-Methylenetetrahydrofolate + Glycine + H2O <=> Tetrahydrofolate + L-Serine (R00945, EC 2.1.2.1). Catalysed by glycine hydroxymethyltransferase: BCA52141_I0510.
* Hydroxypyruvate => D-Glycerate. D-Glycerate + NAD+ <=> Hydroxypyruvate + NADH + H+ (R01388, EC 1.1.1.26, 1.1.1.81). Catalysed by glyoxylate reductase: BCA52141_I1715; glyoxylate/hydroxypyruvate reductase: BCA52141_I1692.
* Hydroxypyruvate => D-Glycerate. D-Glycerate + NADP+ <=> Hydroxypyruvate + NADPH + H+ (R01392, EC 1.1.1.79, 1.1.1.81). Catalysed by glyoxylate/hydroxypyruvate reductase: BCA52141_I1692.
* Glycine => Ammonia. Glycine + Tetrahydrofolate + NAD+ <=> 5,10-Methylenetetrahydrofolate + Ammonia + CO2 + NADH + H+ (R01221, EC 1.4.1.27). Catalysed by glycine cleavage system P protein (glycine dehydrogenase): BCA52141_II0187; dihydrolipoyl dehydrogenase: BCA52141_I2136, BCA52141_I3373, BCA52141_II0438; glycine cleavage system T protein (aminomethyltransferase): BCA52141_II0183; glycine cleavage system H protein: BCA52141_II0184.
* Glycolate <=> Glyoxylate. Glycolate + NADP+ <=> Glyoxylate + NADPH + H+ (R00465, EC 1.1.1.79). Catalysed by glyoxylate/hydroxypyruvate reductase: BCA52141_I1692.
* Glycolate => Glyoxylate. Glycolate + Acceptor <=> Glyoxylate + Reduced acceptor (R00476, EC 1.1.99.14). Catalysed by glycolate dehydrogenase FAD-linked subunit: BCA52141_II0964; glycolate dehydrogenase FAD-binding subunit: BCA52141_II0961; glycolate dehydrogenase iron-sulfur subunit: BCA52141_II0959.
* Glycolate <=> Glyoxylate. Glycolate + NAD+ <=> Glyoxylate + NADH + H+ (R00717, EC 1.1.1.26). Catalysed by glyoxylate reductase: BCA52141_I1715.
* L-Glutamate => L-Glutamine. ATP + L-Glutamate + Ammonia <=> ADP + Orthophosphate + L-Glutamine (R00253, EC 6.3.1.2). Catalysed by glutamine synthetase: BCA52141_I0125, BCA52141_II0117, BCA52141_II0173.
* D-Glycerate => 2-Phospho-D-glycerate. D-Glycerate + ATP <=> 2-Phospho-D-glycerate + ADP (R08572, EC 2.7.1.165). Catalysed by glycerate 2-kinase: BCA52141_I1115.
* Acetate => Acetyl-CoA. ATP + Acetate + CoA <=> AMP + Diphosphate + Acetyl-CoA (R00235, EC 6.2.1.1). Catalysed by acetyl-CoA synthetase: BCA52141_I2305, BCA52141_II0547.
* 4-Hydroxy-2-oxoglutarate <=> Pyruvate + Glyoxylate (R00470, EC 4.1.3.42). Catalysed by 2-dehydro-3-deoxyphosphogluconate aldolase / (4S)-4-hydroxy-2-oxoglutarate aldolase: BCA52141_II1105.
* N-Formylderivatives => Formate. N-Formyl-L-glutamate + H2O <=> Formate + L-Glutamate (R00525, EC 3.5.1.68). Catalysed by N-formylglutamate deformylase: BCA52141_II1698.
* N-Formylderivatives => Formate. 10-Formyltetrahydrofolate + H2O <=> Formate + Tetrahydrofolate (R00944, EC 3.5.1.10). Catalysed by formyltetrahydrofolate deformylase: BCA52141_II1743.

[Modules complete in this genome]
* Glyoxylate cycle (M00012)
* Glycine cleavage system (M00621)
